A KEGG organism pathway
Organism: Pseudoalteromonas sp. PS1M3 (Prokaryotes > Bacteria > other Gammaproteobacteria > Pseudoalteromonas)
Derived from the reference map by orthology, which does not show that the pathway is active here.
Only part of this genome's gene assignments is listed here.

[Genes]
folA (PS1M3_28410): dihydrofolate reductase [K00287; EC 1.5.1.3]
thyA (PS1M3_23540): thymidylate synthase [K00560; EC 2.1.1.45]
glyA (PS1M3_06130): glycine hydroxymethyltransferase [K00600; EC 2.1.2.1]
ygfA (PS1M3_24330): 5-formyltetrahydrofolate cyclo-ligase [K01934; EC 6.3.3.2]

Name of this pathway: Folate transport and metabolism - Pseudoalteromonas sp. PS1M3
KEGG pathway psps04981
Class: Organismal Systems > Digestive system
